A KEGG organism pathway
Organism: Klebsiella pneumoniae 32192 (Prokaryotes > Bacteria > Enterobacteria > Klebsiella) (part 1 of 2)
Genes are placed on KEGG's reference pathway by orthology. The organism may not use every step.

Reaction sequence 1:
1) L-Glutamate => L-Glutamyl-tRNA(Glu). tRNA(Glu) + L-Glutamate + ATP <=> L-Glutamyl-tRNA(Glu) + Diphosphate + AMP (R05578, EC 6.1.1.17). Catalysed by glutamyl-tRNA synthetase: gltX (KU54_007300).
2) L-Glutamyl-tRNA(Glu) => (S)-4-Amino-5-oxopentanoate. L-Glutamyl-tRNA(Glu) + NADPH + H+ <=> (S)-4-Amino-5-oxopentanoate + tRNA(Glu) + NADP+ (R04109, EC 1.2.1.70). Catalysed by glutamyl-tRNA reductase: hemA (KU54_010185).
3) (S)-4-Amino-5-oxopentanoate => 5-Aminolevulinate. 5-Aminolevulinate <=> (S)-4-Amino-5-oxopentanoate (R02272, EC 5.4.3.8). Catalysed by glutamate-1-semialdehyde 2,1-aminomutase: KU54_022000.
4) 5-Aminolevulinate => Porphobilinogen. 2 5-Aminolevulinate <=> Porphobilinogen + 2 H2O (R00036, EC 4.2.1.24). Catalysed by porphobilinogen synthase: KU54_021195.
5) Porphobilinogen => Hydroxymethylbilane. 4 Porphobilinogen + H2O <=> Hydroxymethylbilane + 4 Ammonia (R00084, EC 2.5.1.61). Catalysed by hydroxymethylbilane synthase: hemC (KU54_025975).
6) Hydroxymethylbilane => Uroporphyrinogen III. Hydroxymethylbilane <=> Uroporphyrinogen III + H2O (R03165, EC 4.2.1.75). Catalysed by uroporphyrinogen-III synthase: hemD (KU54_025970).
7) Uroporphyrinogen III => Coproporphyrinogen III. Uroporphyrinogen III <=> Coproporphyrinogen III + 4 CO2 (R03197, EC 4.1.1.37). Catalysed by uroporphyrinogen decarboxylase: hemE (KU54_025525).
8) Coproporphyrinogen III => Protoporphyrinogen IX. Coproporphyrinogen III + Oxygen <=> Protoporphyrinogen IX + 2 CO2 + 2 H2O (R03220, EC 1.3.3.3). Catalysed by coproporphyrinogen III oxidase: KU54_007135. Alternatively: Coproporphyrinogen III + 2 S-Adenosyl-L-methionine <=> Protoporphyrinogen IX + 2 CO2 + 2 L-Methionine + 2 5'-Deoxyadenosine (R06895, EC 1.3.98.3). Catalysed by oxygen-independent coproporphyrinogen III oxidase: KU54_026655.
9) Protoporphyrinogen IX => Protoporphyrin. Protoporphyrinogen IX + 3 Quinone <=> Protoporphyrin + 3 Hydroquinone (R09489, EC 1.3.5.3). Catalysed by menaquinone-dependent protoporphyrinogen oxidase: hemG (KU54_026190).
10) Protoporphyrin => Heme. Protoporphyrin + Fe2+ <=> Heme + 2 H+ (R00310, EC 4.98.1.1). Catalysed by protoporphyrin/coproporphyrin ferrochelatase: KU54_020470.

Reaction sequence 2:
1) Malonyl-[acyl-carrier protein] => Malonyl-[acp] methyl ester. S-Adenosyl-L-methionine + Malonyl-[acyl-carrier protein] <=> S-Adenosyl-L-homocysteine + Malonyl-[acp] methyl ester (R09543, EC 2.1.1.197). Catalysed by malonyl-CoA O-methyltransferase: KU54_018260.
2) Malonyl-[acp] methyl ester => 3-Ketoglutaryl-[acp] methyl ester. Malonyl-[acp] methyl ester + Malonyl-[acyl-carrier protein] <=> 3-Ketoglutaryl-[acp] methyl ester + CO2 + Acyl-carrier protein (R10115, EC 2.3.1.179, 2.3.1.41). Catalysed by 3-oxoacyl-[acyl-carrier-protein] synthase I: KU54_007495; 3-oxoacyl-[acyl-carrier-protein] synthase II: KU54_012630, KU54_016295.
3) 3-Ketoglutaryl-[acp] methyl ester => 3-Hydroxyglutaryl-[acp] methyl ester. 3-Ketoglutaryl-[acp] methyl ester + NADPH + H+ <=> 3-Hydroxyglutaryl-[acp] methyl ester + NADP+ (R10116, EC 1.1.1.100). Catalysed by 3-oxoacyl-[acyl-carrier protein] reductase: KU54_013075, fabG (KU54_016305), KU54_019180, KU54_021520.
4) 3-Hydroxyglutaryl-[acp] methyl ester => Enoylglutaryl-[acp] methyl ester. 3-Hydroxyglutaryl-[acp] methyl ester <=> Enoylglutaryl-[acp] methyl ester + H2O (R10117, EC 4.2.1.59). Catalysed by 3-hydroxyacyl-[acyl-carrier-protein] dehydratase: KU54_021880.
5) Enoylglutaryl-[acp] methyl ester => Glutaryl-[acp] methyl ester. Enoylglutaryl-[acp] methyl ester + NADPH + H+ <=> Glutaryl-[acp] methyl ester + NADP+ (R10118, EC 1.3.1.10). Catalysed by enoyl-[acyl-carrier protein] reductase I: KU54_015230.
6) Glutaryl-[acp] methyl ester => 3-Ketopimeloyl-[acp] methyl ester. Glutaryl-[acp] methyl ester + Malonyl-[acyl-carrier protein] <=> 3-Ketopimeloyl-[acp] methyl ester + CO2 + Acyl-carrier protein (R10119, EC 2.3.1.179, 2.3.1.41). Catalysed by 3-oxoacyl-[acyl-carrier-protein] synthase I: KU54_007495; 3-oxoacyl-[acyl-carrier-protein] synthase II: KU54_012630, KU54_016295.
7) 3-Ketopimeloyl-[acp] methyl ester => 3-Hydroxypimeloyl-[acp] methyl ester. 3-Ketopimeloyl-[acp] methyl ester + NADPH + H+ <=> 3-Hydroxypimeloyl-[acp] methyl ester + NADP+ (R10120, EC 1.1.1.100). Catalysed by 3-oxoacyl-[acyl-carrier protein] reductase: KU54_013075, fabG, KU54_019180, KU54_021520.
8) 3-Hydroxypimeloyl-[acp] methyl ester => Enoylpimeloyl-[acp] methyl ester. 3-Hydroxypimeloyl-[acp] methyl ester <=> Enoylpimeloyl-[acp] methyl ester + H2O (R10121, EC 4.2.1.59). Catalysed by 3-hydroxyacyl-[acyl-carrier-protein] dehydratase: KU54_021880.
9) Enoylpimeloyl-[acp] methyl ester => Pimeloyl-[acyl-carrier protein] methyl ester. Enoylpimeloyl-[acp] methyl ester + NADPH + H+ <=> Pimeloyl-[acyl-carrier protein] methyl ester + NADP+ (R10122, EC 1.3.1.10). Catalysed by enoyl-[acyl-carrier protein] reductase I: KU54_015230.
10) Pimeloyl-[acyl-carrier protein] methyl ester => Pimeloyl-[acyl-carrier protein]. Pimeloyl-[acyl-carrier protein] methyl ester + H2O <=> Pimeloyl-[acyl-carrier protein] + Methanol (R09725, EC 3.1.1.85). Catalysed by pimeloyl-[acyl-carrier protein] methyl ester esterase: KU54_001715.

Reaction sequence 3:
1) Chorismate <=> Isochorismate (R01717, EC 5.4.4.2). Catalysed by menaquinone-specific isochorismate synthase: KU54_007755.
2) Isochorismate => 2-Succinyl-5-enolpyruvyl-6-hydroxy-3-cyclohexene-1-carboxylate. Isochorismate + 2-Oxoglutarate <=> 2-Succinyl-5-enolpyruvyl-6-hydroxy-3-cyclohexene-1-carboxylate + CO2 (R08165, EC 2.2.1.9). Catalysed by 2-succinyl-5-enolpyruvyl-6-hydroxy-3-cyclohexene-1-carboxylate synthase: KU54_007760.
3) 2-Succinyl-5-enolpyruvyl-6-hydroxy-3-cyclohexene-1-carboxylate => (1R,6R)-6-Hydroxy-2-succinylcyclohexa-2,4-diene-1-carboxylate. 2-Succinyl-5-enolpyruvyl-6-hydroxy-3-cyclohexene-1-carboxylate <=> (1R,6R)-6-Hydroxy-2-succinylcyclohexa-2,4-diene-1-carboxylate + Pyruvate (R08166, EC 4.2.99.20). Catalysed by 2-succinyl-6-hydroxy-2,4-cyclohexadiene-1-carboxylate synthase: KU54_007765.
4) (1R,6R)-6-Hydroxy-2-succinylcyclohexa-2,4-diene-1-carboxylate => 2-Succinylbenzoate. 2-Succinylbenzoate + H2O <=> (1R,6R)-6-Hydroxy-2-succinylcyclohexa-2,4-diene-1-carboxylate (R04031, EC 4.2.1.113). Catalysed by o-succinylbenzoate synthase: KU54_007775.
5) 2-Succinylbenzoate => 2-Succinylbenzoyl-CoA. ATP + 2-Succinylbenzoate + CoA <=> AMP + Diphosphate + 2-Succinylbenzoyl-CoA (R04030, EC 6.2.1.26). Catalysed by o-succinylbenzoate---CoA ligase: KU54_007780.
6) 2-Succinylbenzoyl-CoA => 1,4-Dihydroxy-2-naphthoyl-CoA. 2-Succinylbenzoyl-CoA <=> 1,4-Dihydroxy-2-naphthoyl-CoA + H2O (R07263, EC 4.1.3.36). Catalysed by naphthoate synthase: KU54_007770.
7) 1,4-Dihydroxy-2-naphthoyl-CoA => 1,4-Dihydroxy-2-naphthoate. 1,4-Dihydroxy-2-naphthoyl-CoA + H2O <=> 1,4-Dihydroxy-2-naphthoate + CoA (R07262, EC 3.1.2.28). Catalysed by 1,4-dihydroxy-2-naphthoyl-CoA hydrolase: KU54_010610.
8) 1,4-Dihydroxy-2-naphthoate + all-trans-Polyprenyl diphosphate => Demethylmenaquinol. all-trans-Polyprenyl diphosphate + 1,4-Dihydroxy-2-naphthoate <=> Demethylmenaquinol + Diphosphate + CO2 (R10757, EC 2.5.1.74). Catalysed by 1,4-dihydroxy-2-naphthoate polyprenyltransferase: KU54_026390.
9) Demethylmenaquinol => Menaquinol. Demethylmenaquinol + S-Adenosyl-L-methionine <=> Menaquinol + S-Adenosyl-L-homocysteine (R09736, EC 2.1.1.163). Catalysed by demethylmenaquinone methyltransferase / 2-methoxy-6-polyprenyl-1,4-benzoquinol methylase: ubiE (KU54_026110).

Reaction sequence 4:
1) Chorismate <=> 4-Hydroxybenzoate. 4-Hydroxybenzoate + Pyruvate <=> Chorismate (R01302, EC 4.1.3.40). Catalysed by chorismate lyase: ubiC (KU54_025275).
2) 4-Hydroxybenzoate + all-trans-Polyprenyl diphosphate => 4-Hydroxy-3-polyprenylbenzoate. all-trans-Polyprenyl diphosphate + 4-Hydroxybenzoate <=> 4-Hydroxy-3-polyprenylbenzoate + Diphosphate (R05000, EC 2.5.1.39). Catalysed by 4-hydroxybenzoate polyprenyltransferase: ubiA (KU54_025270).
3) 4-Hydroxy-3-polyprenylbenzoate => 2-Polyprenylphenol. 2-Polyprenylphenol + CO2 <=> 4-Hydroxy-3-polyprenylbenzoate (R04985, EC 4.1.1.98). Catalysed by 4-hydroxy-3-polyprenylbenzoate decarboxylase: KU54_026155; flavin prenyltransferase: KU54_005595, KU54_007555.
4) 2-Polyprenylphenol => 2-Polyprenyl-6-hydroxyphenol. 2-Polyprenylphenol + NADPH + H+ + Oxygen <=> 2-Polyprenyl-6-hydroxyphenol + NADP+ + H2O (R08768, EC 1.14.13.240). Catalysed by 2-polyprenylphenol 6-hydroxylase: KU54_004390.
5) 2-Polyprenyl-6-hydroxyphenol => 2-Polyprenyl-6-methoxyphenol. 2-Polyprenyl-6-hydroxyphenol + S-Adenosyl-L-methionine <=> 2-Polyprenyl-6-methoxyphenol + S-Adenosyl-L-homocysteine (R08769, EC 2.1.1.222). Catalysed by 2-polyprenyl-6-hydroxyphenyl methylase / 3-demethylubiquinone-9 3-methyltransferase: KU54_007870.
6) 2-Polyprenyl-6-methoxyphenol => 2-Methoxy-6-all-trans-polyprenyl-1,4-benzoquinol. 2-Polyprenyl-6-methoxyphenol + Oxygen <=> 2-Methoxy-6-all-trans-polyprenyl-1,4-benzoquinol + H2O (R12658, EC 1.14.13.-). Catalysed by 2-octaprenyl-6-methoxyphenol hydroxylase: KU54_004385.
7) 2-Methoxy-6-all-trans-polyprenyl-1,4-benzoquinol => 5-Methoxy-2-methyl-3-(all-trans-polyprenyl)benzene-1,4-diol. S-Adenosyl-L-methionine + 2-Methoxy-6-all-trans-polyprenyl-1,4-benzoquinol <=> S-Adenosyl-L-homocysteine + 5-Methoxy-2-methyl-3-(all-trans-polyprenyl)benzene-1,4-diol (R09737, EC 2.1.1.201). Catalysed by demethylmenaquinone methyltransferase / 2-methoxy-6-polyprenyl-1,4-benzoquinol methylase: ubiE.
8) 5-Methoxy-2-methyl-3-(all-trans-polyprenyl)benzene-1,4-diol => 3-Demethylubiquinol. 5-Methoxy-2-methyl-3-(all-trans-polyprenyl)benzene-1,4-diol + Reduced acceptor + Oxygen <=> 3-Demethylubiquinol + Acceptor + H2O (R12067, EC 1.14.99.60). Catalysed by 3-demethoxyubiquinol 3-hydroxylase: ubiF (KU54_018830).
9) 3-Demethylubiquinol => Ubiquinol. S-Adenosyl-L-methionine + 3-Demethylubiquinol <=> S-Adenosyl-L-homocysteine + Ubiquinol (R12657, EC 2.1.1.64). Catalysed by 2-polyprenyl-6-hydroxyphenyl methylase / 3-demethylubiquinone-9 3-methyltransferase: KU54_007870.

Reaction sequence 5 (genes listed for only part of it):
1) GTP => Formamidopyrimidine nucleoside triphosphate. GTP + H2O <=> Formamidopyrimidine nucleoside triphosphate (R00428, EC 3.5.4.16). Catalysed by GTP cyclohydrolase IA: folE (KU54_008135).
2) Formamidopyrimidine nucleoside triphosphate => 2,5-Diaminopyrimidine nucleoside triphosphate. Formamidopyrimidine nucleoside triphosphate + H2O <=> 2,5-Diaminopyrimidine nucleoside triphosphate + Formate (R05046, EC 3.5.4.16). Catalysed by GTP cyclohydrolase IA: folE.
3) 2,5-Diaminopyrimidine nucleoside triphosphate <=> 2,5-Diamino-6-(5'-triphosphoryl-3',4'-trihydroxy-2'-oxopentyl)-amino-4-oxopyrimidine (R05048, EC 3.5.4.16). Catalysed by GTP cyclohydrolase IA: folE.
4) 2,5-Diamino-6-(5'-triphosphoryl-3',4'-trihydroxy-2'-oxopentyl)-amino-4-oxopyrimidine => 7,8-Dihydroneopterin 3'-triphosphate. 7,8-Dihydroneopterin 3'-triphosphate + H2O <=> 2,5-Diamino-6-(5'-triphosphoryl-3',4'-trihydroxy-2'-oxopentyl)-amino-4-oxopyrimidine (R04639, EC 3.5.4.16). Catalysed by GTP cyclohydrolase IA: folE.
5) 7,8-Dihydroneopterin 3'-triphosphate => Dihydroneopterin phosphate. 7,8-Dihydroneopterin 3'-triphosphate + H2O <=> Dihydroneopterin phosphate + Diphosphate (R04638, EC 3.6.1.67). Catalysed by dihydroneopterin triphosphate diphosphatase: nudB (KU54_009405).
6) Dihydroneopterin phosphate => 7,8-Dihydroneopterin. Reaction R04621. No gene is listed for this step.
- Alternative to steps 5-6: 7,8-Dihydroneopterin 3'-triphosphate => 7,8-Dihydroneopterin. 7,8-Dihydroneopterin 3'-triphosphate + 3 H2O <=> 7,8-Dihydroneopterin + 3 Orthophosphate (R04620, EC 3.1.3.1). Catalysed by alkaline phosphatase: KU54_021140.
7) 7,8-Dihydroneopterin => 6-(Hydroxymethyl)-7,8-dihydropterin. 7,8-Dihydroneopterin <=> Glycolaldehyde + 6-(Hydroxymethyl)-7,8-dihydropterin (R03504, EC 4.1.2.25). Catalysed by 7,8-dihydroneopterin aldolase/epimerase/oxygenase: folB (KU54_003460).
8) 6-(Hydroxymethyl)-7,8-dihydropterin => 6-Hydroxymethyl-7,8-dihydropterin diphosphate. ATP + 6-(Hydroxymethyl)-7,8-dihydropterin <=> AMP + 6-Hydroxymethyl-7,8-dihydropterin diphosphate (R03503, EC 2.7.6.3). Catalysed by 2-amino-4-hydroxy-6-hydroxymethyldihydropteridine diphosphokinase: KU54_022155.
9) From the product of step 7: 6-(Hydroxymethyl)-7,8-dihydropterin => Dihydropteroate. 6-(Hydroxymethyl)-7,8-dihydropterin + 4-Aminobenzoate <=> Dihydropteroate + H2O (R03066, EC 2.5.1.15). Catalysed by dihydropteroate synthase: folP (KU54_002780).
10) From the product of step 8: 6-Hydroxymethyl-7,8-dihydropterin diphosphate => Dihydropteroate. 6-Hydroxymethyl-7,8-dihydropterin diphosphate + 4-Aminobenzoate <=> Diphosphate + Dihydropteroate (R03067, EC 2.5.1.15). Catalysed by dihydropteroate synthase: folP.
11) Dihydropteroate => Dihydrofolate. ATP + Dihydropteroate + L-Glutamate <=> ADP + Orthophosphate + Dihydrofolate (R02237, EC 6.3.2.12, 6.3.2.17). Catalysed by dihydrofolate synthase / folylpolyglutamate synthase: KU54_007535.
12) Dihydrofolate <=> Tetrahydrofolate. Tetrahydrofolate + NAD+ <=> Dihydrofolate + NADH + H+ (R00936, EC 1.5.1.3). Catalysed by dihydrofolate reductase: folA (KU54_022695). Alternatively: Tetrahydrofolate + NADP+ <=> Dihydrofolate + NADPH + H+ (R00939, EC 1.5.1.3). Catalysed by dihydrofolate reductase: folA.

Reaction sequence 6 (genes listed for only part of it):
1) Sulfur-carrier protein => Adenylyl-[sulfur-carrier protein]. Sulfur-carrier protein + ATP <=> Adenylyl-[sulfur-carrier protein] + Diphosphate (R07459, EC 2.7.7.73). Catalysed by sulfur carrier protein ThiS adenylyltransferase: KU54_025550.
2) Adenylyl-[sulfur-carrier protein] => Thiocarboxy-[sulfur-carrier protein]. [Enzyme]-S-sulfanylcysteine + Adenylyl-[sulfur-carrier protein] + Reduced acceptor <=> AMP + Thiocarboxy-[sulfur-carrier protein] + [Enzyme]-cysteine + Acceptor (R07461, EC 2.8.1.4). Catalysed by tRNA uracil 4-sulfurtransferase: KU54_020890.
3) New starting compound: L-Tyrosine => Iminoglycine. L-Tyrosine + S-Adenosyl-L-methionine + Reduced acceptor <=> Iminoglycine + 4-Cresol + 5'-Deoxyadenosine + L-Methionine + Acceptor (R10246, EC 4.1.99.19). Catalysed by 2-iminoacetate synthase: thiH (KU54_025565).
4) 1-Deoxy-D-xylulose 5-phosphate + Iminoglycine + Thiocarboxy-[sulfur-carrier protein] => 2-[(2R,5Z)-2-Carboxy-4-methylthiazol-5(2H)-ylidene]ethyl phosphate. 1-Deoxy-D-xylulose 5-phosphate + Iminoglycine + Thiocarboxy-[sulfur-carrier protein] <=> 2-[(2R,5Z)-2-Carboxy-4-methylthiazol-5(2H)-ylidene]ethyl phosphate + Sulfur-carrier protein + 2 H2O (R10247, EC 2.8.1.10). Catalysed by thiazole synthase: KU54_025560.
5) 2-[(2R,5Z)-2-Carboxy-4-methylthiazol-5(2H)-ylidene]ethyl phosphate => 2-(2-Carboxy-4-methylthiazol-5-yl)ethyl phosphate. Reaction R09977. No gene is listed for this step.
6) New starting compound: Aminoimidazole ribotide => 4-Amino-2-methyl-5-(phosphooxymethyl)pyrimidine. Aminoimidazole ribotide + S-Adenosyl-L-methionine <=> 4-Amino-2-methyl-5-(phosphooxymethyl)pyrimidine + 5'-Deoxyadenosine + L-Methionine + Formate + CO (R03472, EC 4.1.99.17). Catalysed by phosphomethylpyrimidine synthase: KU54_025540.
7) 4-Amino-2-methyl-5-(phosphooxymethyl)pyrimidine => 4-Amino-5-hydroxymethyl-2-methylpyrimidine diphosphate. ATP + 4-Amino-2-methyl-5-(phosphooxymethyl)pyrimidine <=> ADP + 4-Amino-5-hydroxymethyl-2-methylpyrimidine diphosphate (R04509, EC 2.7.4.7). Catalysed by hydroxymethylpyrimidine/phosphomethylpyrimidine kinase: KU54_008345.
8) 4-Amino-5-hydroxymethyl-2-methylpyrimidine diphosphate + 2-(2-Carboxy-4-methylthiazol-5-yl)ethyl phosphate => Thiamin monophosphate. 4-Amino-5-hydroxymethyl-2-methylpyrimidine diphosphate + 2-(2-Carboxy-4-methylthiazol-5-yl)ethyl phosphate <=> Thiamin monophosphate + Diphosphate + CO2 (R10712, EC 2.5.1.3). Catalysed by thiamine-phosphate pyrophosphorylase: KU54_025545.
9) Thiamin monophosphate => Thiamin diphosphate. ATP + Thiamin monophosphate <=> ADP + Thiamin diphosphate (R00617, EC 2.7.4.16). Catalysed by thiamine-monophosphate kinase: KU54_020920.

Reaction sequence 7:
1) L-Glutamyl-tRNA(Glu) => (S)-4-Amino-5-oxopentanoate. Reaction R04109 (hemA), as in step 2 of reaction sequence 1.
2) (S)-4-Amino-5-oxopentanoate => 5-Aminolevulinate. Reaction R02272 (KU54_022000), as in step 3 of reaction sequence 1.
3) 5-Aminolevulinate => Porphobilinogen. Reaction R00036 (KU54_021195), as in step 4 of reaction sequence 1.
4) Porphobilinogen => Hydroxymethylbilane. Reaction R00084 (hemC), as in step 5 of reaction sequence 1.
5) Hydroxymethylbilane => Uroporphyrinogen III. Reaction R03165 (hemD), as in step 6 of reaction sequence 1.
6) Uroporphyrinogen III => Precorrin 2. 2 S-Adenosyl-L-methionine + Uroporphyrinogen III <=> 2 S-Adenosyl-L-homocysteine + Precorrin 2 (R03194, EC 2.1.1.107). Catalysed by uroporphyrin-III C-methyltransferase / precorrin-2 dehydrogenase / sirohydrochlorin ferrochelatase: cysG (KU54_001860), KU54_005510; uroporphyrin-III C-methyltransferase: KU54_025965.
7) Precorrin 2 => Sirohydrochlorin. Precorrin 2 + NAD+ <=> Sirohydrochlorin + NADH + H+ (R03947, EC 1.3.1.76). Catalysed by uroporphyrin-III C-methyltransferase / precorrin-2 dehydrogenase / sirohydrochlorin ferrochelatase: cysG, KU54_005510.
8) Sirohydrochlorin => Siroheme. Siroheme + 2 H+ <=> Fe2+ + Sirohydrochlorin (R02864, EC 4.99.1.4). Catalysed by uroporphyrin-III C-methyltransferase / precorrin-2 dehydrogenase / sirohydrochlorin ferrochelatase: cysG, KU54_005510.

Reaction sequence 8:
1) Chorismate <=> 4-Hydroxybenzoate. Reaction R01302 (ubiC), as in step 1 of reaction sequence 4.
2) 4-Hydroxybenzoate + all-trans-Polyprenyl diphosphate => 4-Hydroxy-3-polyprenylbenzoate. Reaction R05000 (ubiA), as in step 2 of reaction sequence 4.
3) 4-Hydroxy-3-polyprenylbenzoate => 2-Polyprenylphenol. Reaction R04985 (KU54_026155, KU54_005595, KU54_007555), as in step 3 of reaction sequence 4.
4) 2-Polyprenylphenol => 2-Polyprenyl-6-hydroxyphenol. 2-Polyprenylphenol + Prephenate + Acceptor <=> 2-Polyprenyl-6-hydroxyphenol + Phenylpyruvate + CO2 + Reduced acceptor (R13439, EC 1.97.1.15). Catalysed by 2-(all-trans-polyprenyl)phenol 6-hydroxylase (prephenate) UbiU: KU54_002895; 2-(all-trans-polyprenyl)phenol 6-hydroxylase (prephenate) UbiV: KU54_002890.
5) 2-Polyprenyl-6-hydroxyphenol => 2-Polyprenyl-6-methoxyphenol. Reaction R08769 (KU54_007870), as in step 5 of reaction sequence 4.
6) 2-Polyprenyl-6-methoxyphenol => 2-Methoxy-6-all-trans-polyprenyl-1,4-benzoquinol. 2-Polyprenyl-6-methoxyphenol + Prephenate + Acceptor <=> 2-Methoxy-6-all-trans-polyprenyl-1,4-benzoquinol + Phenylpyruvate + CO2 + Reduced acceptor (R13440, EC 1.97.1.15). Catalysed by 2-(all-trans-polyprenyl)phenol 6-hydroxylase (prephenate) UbiU: KU54_002895; 2-(all-trans-polyprenyl)phenol 6-hydroxylase (prephenate) UbiV: KU54_002890.
7) 2-Methoxy-6-all-trans-polyprenyl-1,4-benzoquinol => 5-Methoxy-2-methyl-3-(all-trans-polyprenyl)benzene-1,4-diol. Reaction R09737 (ubiE), as in step 7 of reaction sequence 4.
8) 5-Methoxy-2-methyl-3-(all-trans-polyprenyl)benzene-1,4-diol => 3-Demethylubiquinol. 5-Methoxy-2-methyl-3-(all-trans-polyprenyl)benzene-1,4-diol + Prephenate + Acceptor <=> 3-Demethylubiquinol + Phenylpyruvate + CO2 + Reduced acceptor (R13441, EC 1.97.1.15). Catalysed by 2-(all-trans-polyprenyl)phenol 6-hydroxylase (prephenate) UbiU: KU54_002895; 2-(all-trans-polyprenyl)phenol 6-hydroxylase (prephenate) UbiV: KU54_002890.
9) 3-Demethylubiquinol => Ubiquinol. Reaction R12657 (KU54_007870), as in step 9 of reaction sequence 4.

Reaction sequence 9:
1) L-Aspartate => Iminoaspartate. L-Aspartate + Oxygen <=> Iminoaspartate + Hydrogen peroxide (R00481, EC 1.4.3.16). Catalysed by L-aspartate oxidase: KU54_006535. Alternatively: L-Aspartate + NAD+ <=> Iminoaspartate + NADH + H+ (R07410, EC 1.4.1.21). Catalysed by aspartate dehydrogenase: KU54_004280. Alternatively: L-Aspartate + NADP+ <=> Iminoaspartate + NADPH + H+ (R07407, EC 1.4.1.21). Catalysed by aspartate dehydrogenase: KU54_004280.
2) Iminoaspartate => Quinolinate. Quinolinate + 2 H2O + Orthophosphate <=> Iminoaspartate + Glycerone phosphate (R04292, EC 2.5.1.72). Catalysed by quinolinate synthase: KU54_018465.
3) Quinolinate => Nicotinate D-ribonucleotide. Nicotinate D-ribonucleotide + Diphosphate + CO2 <=> Quinolinate + 5-Phospho-alpha-D-ribose 1-diphosphate (R03348, EC 2.4.2.19). Catalysed by nicotinate-nucleotide pyrophosphorylase (carboxylating): KU54_022340.
4) Nicotinate D-ribonucleotide => Deamino-NAD+. ATP + Nicotinate D-ribonucleotide <=> Diphosphate + Deamino-NAD+ (R03005, EC 2.7.7.18). Catalysed by nicotinate-nucleotide adenylyltransferase: KU54_018915.
5) Deamino-NAD+ => NAD+. ATP + Deamino-NAD+ + Ammonia <=> AMP + Diphosphate + NAD+ (R00189, EC 6.3.1.5). Catalysed by NAD+ synthase: nadE (KU54_015560).

Reaction sequence 10:
1) D-Erythrose 4-phosphate <=> 4-Phospho-D-erythronate. D-Erythrose 4-phosphate + NAD+ + H2O <=> 4-Phospho-D-erythronate + NADH + H+ (R01825, EC 1.2.1.72). Catalysed by D-erythrose 4-phosphate dehydrogenase: gapA (KU54_004310).
2) 4-Phospho-D-erythronate <=> 2-Oxo-3-hydroxy-4-phosphobutanoate. 4-Phospho-D-erythronate + NAD+ <=> 2-Oxo-3-hydroxy-4-phosphobutanoate + NADH + H+ (R04210, EC 1.1.1.290). Catalysed by erythronate-4-phosphate dehydrogenase: KU54_007510.
3) 2-Oxo-3-hydroxy-4-phosphobutanoate <=> O-Phospho-4-hydroxy-L-threonine. O-Phospho-4-hydroxy-L-threonine + 2-Oxoglutarate <=> 2-Oxo-3-hydroxy-4-phosphobutanoate + L-Glutamate (R05085, EC 2.6.1.52). Catalysed by phosphoserine aminotransferase: KU54_017310.
4) O-Phospho-4-hydroxy-L-threonine => 2-Amino-3-oxo-4-phosphonooxybutyrate. O-Phospho-4-hydroxy-L-threonine + NAD+ <=> 2-Amino-3-oxo-4-phosphonooxybutyrate + NADH + H+ (R05681, EC 1.1.1.262). Catalysed by 4-hydroxythreonine-4-phosphate dehydrogenase: pdxA (KU54_022675).
5) 2-Amino-3-oxo-4-phosphonooxybutyrate => 3-Amino-2-oxopropyl phosphate. 2-Amino-3-oxo-4-phosphonooxybutyrate <=> 3-Amino-2-oxopropyl phosphate + CO2 (R07406, EC 1.1.1.262). Catalysed by 4-hydroxythreonine-4-phosphate dehydrogenase: pdxA.
6) 3-Amino-2-oxopropyl phosphate => Pyridoxine phosphate. 3-Amino-2-oxopropyl phosphate + 1-Deoxy-D-xylulose 5-phosphate <=> Pyridoxine phosphate + Orthophosphate + 2 H2O (R05838, EC 2.6.99.2). Catalysed by pyridoxine 5-phosphate synthase: KU54_006590.
7) Pyridoxine phosphate => Pyridoxal phosphate. Pyridoxine phosphate + Oxygen <=> Hydrogen peroxide + Pyridoxal phosphate (R00278, EC 1.4.3.5). Catalysed by pyridoxamine 5'-phosphate oxidase: KU54_011560.

Reaction sequence 11:
1) L-Glutamine => Carbamoyl phosphate. 2 ATP + L-Glutamine + HCO3- + H2O <=> 2 ADP + Orthophosphate + L-Glutamate + Carbamoyl phosphate (R00575, EC 6.3.5.5). Catalysed by carbamoyl-phosphate synthase large subunit: carB (KU54_022715); carbamoyl-phosphate synthase small subunit: KU54_022720.
2) Carbamoyl phosphate => N-Carbamoyl-L-aspartate. Carbamoyl phosphate + L-Aspartate <=> Orthophosphate + N-Carbamoyl-L-aspartate (R01397, EC 2.1.3.2). Catalysed by aspartate carbamoyltransferase catalytic subunit: KU54_024010; aspartate carbamoyltransferase regulatory subunit: KU54_024015.
3) N-Carbamoyl-L-aspartate => (S)-Dihydroorotate. (S)-Dihydroorotate + H2O <=> N-Carbamoyl-L-aspartate (R01993, EC 3.5.2.3). Catalysed by dihydroorotase: KU54_016390, KU54_024115.
4) (S)-Dihydroorotate => Orotate. (S)-Dihydroorotate + Quinone <=> Orotate + Hydroquinone (R01868, EC 1.3.5.2). Catalysed by dihydroorotate dehydrogenase: KU54_017130.
5) Orotate + 5-Phospho-alpha-D-ribose 1-diphosphate => Orotidine 5'-phosphate. Orotidine 5'-phosphate + Diphosphate <=> Orotate + 5-Phospho-alpha-D-ribose 1-diphosphate (R01870, EC 2.4.2.10). Catalysed by orotate phosphoribosyltransferase: pyrE (KU54_000655).
6) Orotidine 5'-phosphate => UMP. Orotidine 5'-phosphate <=> UMP + CO2 (R00965, EC 4.1.1.23). Catalysed by orotidine-5'-phosphate decarboxylase: KU54_015275.

Reaction sequence 12:
1) UMP <=> UDP. ATP + UMP <=> ADP + UDP (R00158, EC 2.7.4.22). Catalysed by uridylate kinase: KU54_021925.
2) UDP <=> UTP. ATP + UDP <=> ADP + UTP (R00156, EC 2.7.4.6). Catalysed by nucleoside-diphosphate kinase: KU54_006795.
3) UTP => CTP. ATP + UTP + Ammonia <=> ADP + Orthophosphate + CTP (R00571, EC 6.3.4.2). Catalysed by CTP synthase: pyrG (KU54_005455). Alternatively: ATP + UTP + L-Glutamine + H2O <=> ADP + Orthophosphate + CTP + L-Glutamate (R00573, EC 6.3.4.2). Catalysed by CTP synthase: pyrG.
4) CTP <=> CDP. ATP + CDP <=> ADP + CTP (R00570, EC 2.7.4.6). Catalysed by nucleoside-diphosphate kinase: KU54_006795.

Reaction sequence 13:
1) L-Valine <=> 3-Methyl-2-oxobutanoic acid. L-Valine + 2-Oxoglutarate <=> 3-Methyl-2-oxobutanoic acid + L-Glutamate (R01214, EC 2.6.1.42). Catalysed by branched-chain amino acid aminotransferase: KU54_025795.
2) 3-Methyl-2-oxobutanoic acid => 2-Dehydropantoate. 5,10-Methylenetetrahydrofolate + 3-Methyl-2-oxobutanoic acid + H2O <=> Tetrahydrofolate + 2-Dehydropantoate (R01226, EC 2.1.2.11). Catalysed by 3-methyl-2-oxobutanoate hydroxymethyltransferase: panB (KU54_022160).
3) 2-Dehydropantoate => (R)-Pantoate. (R)-Pantoate + NADP+ <=> 2-Dehydropantoate + NADPH + H+ (R02472, EC 1.1.1.169). Catalysed by 2-dehydropantoate 2-reductase: KU54_014365, KU54_020875.

The pathway described above: Biosynthesis of cofactors - Klebsiella pneumoniae 32192
KEGG pathway kpne01240
Class: Pathway map
